A KEGG organism pathway
Organism: Burkholderia cenocepacia HI2424 (Prokaryotes > Bacteria > Betaproteobacteria > Burkholderia)
The steps and any description are KEGG's general ones. This genome's genes are matched to them by orthology.

Reaction sequence 1 (genes listed for only part of it):
1) Pyruvate => (R)-2-Methylmalate. Reaction R07399. No gene is listed for this step.
2) (R)-2-Methylmalate <=> 2-Methylmaleate. (R)-2-Methylmalate <=> 2-Methylmaleate + H2O (R03896, EC 4.2.1.35). Catalysed by 3-isopropylmalate/(R)-2-methylmalate dehydratase large subunit: Bcen2424_3949; 3-isopropylmalate/(R)-2-methylmalate dehydratase small subunit: Bcen2424_3951.
3) 2-Methylmaleate <=> D-erythro-3-Methylmalate. 2-Methylmaleate + H2O <=> D-erythro-3-Methylmalate (R03898, EC 4.2.1.35). Catalysed by 3-isopropylmalate/(R)-2-methylmalate dehydratase large subunit: Bcen2424_3949; 3-isopropylmalate/(R)-2-methylmalate dehydratase small subunit: Bcen2424_3951.
4) D-erythro-3-Methylmalate <=> 2-Oxobutanoate. 2-Oxobutanoate + CO2 + NADH + H+ <=> D-erythro-3-Methylmalate + NAD+ (R00994, EC 1.1.1.85). Catalysed by 3-isopropylmalate dehydrogenase: Bcen2424_3952.

Further reactions:
  Pyruvate => (S)-2-Acetolactate. (S)-2-Acetolactate + CO2 <=> 2 Pyruvate (R00226, EC 2.2.1.6). Catalysed by acetolactate synthase I/II/III large subunit: Bcen2424_2265, Bcen2424_0138, Bcen2424_3782, Bcen2424_6310, Bcen2424_6728, Bcen2424_4703; acetolactate synthase I/III small subunit: Bcen2424_2264.
  Itaconate <=> Itaconyl-CoA. ATP + Itaconate + CoA <=> ADP + Orthophosphate + Itaconyl-CoA (R02404, EC 6.2.1.5). Catalysed by succinyl-CoA synthetase alpha subunit: Bcen2424_2648; succinyl-CoA synthetase beta subunit: Bcen2424_2649.
  Itaconyl-CoA <=> Itaconate. Succinyl-CoA + Itaconate <=> Succinate + Itaconyl-CoA (R02407, EC 2.8.3.-). Catalysed by itaconate CoA-transferase: Bcen2424_6173.
  (S)-2-Methylmalate <=> (3S)-Citramalyl-CoA. Succinyl-CoA + (S)-2-Methylmalate <=> Succinate + (3S)-Citramalyl-CoA (R03154, EC 2.8.3.22). Catalysed by itaconate CoA-transferase: Bcen2424_6173.

Name of this pathway: C5-Branched dibasic acid metabolism - Burkholderia cenocepacia HI2424
KEGG pathway bch00660
Class: Metabolism > Carbohydrate metabolism
